Urea cycle and metabolism of amino groups in Pseudomonas aeruginosa UCBPP-PA14
Subsystem of Pseudomonas aeruginosa UCBPP-PA14 (sidrho/Capstone-modeling), a genome-scale metabolic model of Pseudomonas aeruginosa UCBPP-PA14. It holds 7 reactions and 11 genes.

- NADP + Phosphate + 2-Acetamido-5-oxopentanoate → NADPH + n-acetylglutamyl-phosphate in the cytosol. N-acetyl-g-glutamyl-phosphate reductase (EC 1.2.1.38), encoded by argC [PA14_08480]. *JAB 01/28/14 - reaction bounds appeared to be set opposite formula directionality
- L-Arginine + H+ → CO2 + Agmatine in the cytosol. Arginine decarboxylase (EC 4.1.1.19), encoded by speA [PA14_63990] or speC [PA14_58630] or adi [PA14_41020].
- H2O + 2 H+ + Urea → CO2 + 2 NH3 in the cytosol. urease (EC 3.5.1.5), encoded by ureC [PA14_64390] or (ureA [PA14_64350] and ureB [PA14_64370]).
- ATP + L-Glutamate + H+ ⇌ ADP + L-Glutamyl 5-phosphate in the cytosol. Glutamate 5-kinase (EC 2.7.2.11), encoded by proB [PA14_60420].
- NADPH + L-Glutamyl 5-phosphate → NADP + Phosphate + L-Glutamate5-semialdehyde in the cytosol. Glutamate-5-semialdehyde dehydrogenase (EC 1.2.1.41), encoded by proA [PA14_12010]. *JAB 04/28/14 - rewrote reaction directionality, function is the same
- Acetyl-CoA + L-Glutamate → CoA + H+ + N-Acetyl-L-glutamate in the cytosol. N-acetylglutamate synthase (EC 2.3.1.1), encoded by argA [PA14_68740].
- H2O + N-Acetylornithine ⇌ Acetate + Ornithine in the cytosol. acetylornithine deacetylase (EC 3.5.1.14, 3.5.1.16), encoded by argE [PA14_68770].

Genes: argC, proA, speA, speC, adi, ureC, ureA, ureB, proB, argA, argE